AGORA2 Streptococcus mutans NLML8: Inositol phosphate metabolism
Organism: Streptococcus mutans NLML8
6 reactions and 6 genes.

1. ATP:1D-Myo-Inositol-1, 3, 4, 6-Tetrakisphosphate 5-Phosphotransferase (HMR_6568), EC 2.7.1.140
   ATP + myo-inositol 1,3,4,6-tetrakisphosphate(8-) -> ADP + proton + myo-inositol 1,3,4,5,6-pentakisphosphate(10-)  (cytosol)
   Genes: SMU88_RS09175 or WP_002300865.1 or SMU88_RS03135

2. myo-Inositol-hexakisphosphate 6-phosphohydrolase (MINOHPPH)
   Water + myo-inositol hexakisphosphate(12-) <-> myo-inositol 1,3,4,5,6-pentakisphosphate(10-) + hydrogenphosphate  (cytosol)
   Genes: SMU88_RS06765

3. Myo-Inositol 1-Phosphatase (MI1PP), EC 3.1.3.25
   Water + 1D-myo-inositol 1-phosphate(2-) -> myo-inositol + hydrogenphosphate  (cytosol)
   Genes: SMU88_RS07230

4. Myo-Inositol 3-Phosphatase (MI3PP), EC 3.1.3.25
   Water + 1D-myo-inositol 3-phosphate(2-) -> myo-inositol + hydrogenphosphate  (cytosol)
   Genes: SMU88_RS07230

5. Myo-Inositol 4-Phosphatase (MI4PP), EC 3.1.3.25
   Water + 1D-myo-inositol 4-phosphate(2-) -> myo-inositol + hydrogenphosphate  (cytosol)
   Genes: SMU88_RS07230

6. ATP:1-phosphatidyl-1D-myo-inositol-4-phosphate 5-phosphotransferase (PMIPPT)
   ATP + 1-phosphatidyl-1D-myo-inositol 4-phosphate(3-) <-> ADP + proton + phosphatidylinositol 4,5-bisphosphate  (cytosol)
   Genes: WP_002261939.1

Genes: SMU88_RS09175, WP_002300865.1, SMU88_RS03135, SMU88_RS07230, SMU88_RS06765, WP_002261939.1